One subsystem of Aliivibrio_sp_A31_bc75_testmultiplegenomes (TheMEMOLab/SalmonMicrobialGenomeAtlas_SMGA), a genome-scale metabolic model of an organism or community that the file does not name: 15 reactions and 15 genes.

reaction | equation | compartment | EC | gene rule | PMID
adenylsuccinate lyase | N6-(1,2-Dicarboxyethyl)-AMP <-> AMP + Fumarate | cytosol | 4.3.2.2 | Aliivibrio_sp._A31_bc75__testmultiplegenomes.RAST.CDS.2676 or Aliivibrio_sp._A31_bc75__testmultiplegenomes.RAST.CDS.2676 | -
adenylosuccinate lyase | (S)-2-[5-Amino-1-(5-phospho-D-ribosyl)imidazole-4-carboxamido]succinate <-> 5-Amino-1-(5-Phospho-D-ribosyl)imidazole-4-carboxamide + Fumarate | cytosol | 4.3.2.2 | Aliivibrio_sp._A31_bc75__testmultiplegenomes.RAST.CDS.2676 | -
Phosphoribosylaminoimidazolecarboxamide Formyltransferase | 10-Formyltetrahydrofolate + 5-Amino-1-(5-Phospho-D-ribosyl)imidazole-4-carboxamide <-> 5-Formamido-1-(5-phospho-D-ribosyl)imidazole-4-carboxamide + 5,6,7,8-Tetrahydrofolate | cytosol | 2.1.2.3 | Aliivibrio_sp._A31_bc75__testmultiplegenomes.RAST.CDS.2053 or Aliivibrio_sp._A31_bc75__testmultiplegenomes.RAST.CDS.2054 | -
IMP Cyclohydrolase | H2O + IMP <-> 5-Formamido-1-(5-phospho-D-ribosyl)imidazole-4-carboxamide | cytosol | 2.1.2.3, 3.5.4.10 | Aliivibrio_sp._A31_bc75__testmultiplegenomes.RAST.CDS.2053 or Aliivibrio_sp._A31_bc75__testmultiplegenomes.RAST.CDS.2054 | -
1-(5-Phosphoribosyl)-5-amino-4-imidazolecarboxamide:pyrophosphate phosphoribosyltransferase | 5-Amino-4-imidazolecarboxyamide + 5-Phospho-alpha-D-ribose 1-diphosphate -> 5-Amino-1-(5-Phospho-D-ribosyl)imidazole-4-carboxamide + H+ + Diphosphate | cytosol | - | Aliivibrio_sp._A31_bc75__testmultiplegenomes.RAST.CDS.15 | -
phosphoribosylaminoimidazole carboxylase (mutase rxn) | 5-amino-1-(5-phospho-D-ribosyl)imidazole-4-carboxylate <-> 5-phosphoribosyl-5-carboxyaminoimidazole | cytosol | 5.4.99.18 | Aliivibrio_sp._A31_bc75__testmultiplegenomes.RAST.CDS.1919 | -
Glutamine Phosphoribosyldiphosphate Amidotransferase | L-glutamine + H2O + 5-Phospho-alpha-D-ribose 1-diphosphate -> L-glutamate + Diphosphate + 5-Phospho-beta-D-ribosylamine | cytosol | 2.4.2.14 | Aliivibrio_sp._A31_bc75__testmultiplegenomes.RAST.CDS.11 | -
phosphoribosylglycinamide synthetase | ATP + Glycine + 5-Phospho-beta-D-ribosylamine -> ADP + N1-(5-Phospho-D-ribosyl)glycinamide + H+ + phosphate | cytosol | - | Aliivibrio_sp._A31_bc75__testmultiplegenomes.RAST.CDS.2052 | -
phosphoribosylglycinamide formyltransferase, irreversible | 10-Formyltetrahydrofolate + N1-(5-Phospho-D-ribosyl)glycinamide -> N2-Formyl-N1-(5-phospho-D-ribosyl)glycinamide + H+ + 5,6,7,8-Tetrahydrofolate | cytosol | - | Aliivibrio_sp._A31_bc75__testmultiplegenomes.RAST.CDS.2518 | -
Phosphoribosylformylglycinamidine Synthase | ATP + N2-Formyl-N1-(5-phospho-D-ribosyl)glycinamide + L-glutamine + H2O -> ADP + 2-(Formamido)-N1-(5-phospho-D-ribosyl)acetamidine + L-glutamate + H+ + phosphate | cytosol | 6.3.5.3 | Aliivibrio_sp._A31_bc75__testmultiplegenomes.RAST.CDS.1236 and Aliivibrio_sp._A31_bc75__testmultiplegenomes.RAST.CDS.1236 | -
phosphoribosylaminoimidazole synthase | ATP + 2-(Formamido)-N1-(5-phospho-D-ribosyl)acetamidine -> ADP + 5-amino-1-(5-phospho-D-ribosyl)imidazole + 2 H+ + phosphate | cytosol | 6.3.3.1 | Aliivibrio_sp._A31_bc75__testmultiplegenomes.RAST.CDS.2519 | -
phosphoribosylaminoimidazole carboxylase | 5-amino-1-(5-phospho-D-ribosyl)imidazole + ATP + Bicarbonate -> 5-phosphoribosyl-5-carboxyaminoimidazole + ADP + H+ + phosphate | cytosol | 6.3.4.18 | Aliivibrio_sp._A31_bc75__testmultiplegenomes.RAST.CDS.1918 | -
GAR transformylase-T | ATP + Formate + N1-(5-Phospho-D-ribosyl)glycinamide -> ADP + N2-Formyl-N1-(5-phospho-D-ribosyl)glycinamide + H+ + phosphate | cytosol | 2.1.2, 2.1.2.- | Aliivibrio_sp._A31_bc75__testmultiplegenomes.RAST.CDS.297 | -
Insosine Kinase | ATP + Inosine -> ADP + H+ + IMP | cytosol | 2.7.1.73 | Aliivibrio_sp._A31_bc75__testmultiplegenomes.RAST.CDS.953 or Aliivibrio_sp._A31_bc75__testmultiplegenomes.RAST.CDS.3234 | -
phosphoribosylaminoimidazolesuccinocarboxamide synthase | 5-amino-1-(5-phospho-D-ribosyl)imidazole-4-carboxylate + L-aspartate + ATP -> (S)-2-[5-Amino-1-(5-phospho-D-ribosyl)imidazole-4-carboxamido]succinate + ADP + H+ + phosphate | cytosol | 6.3.2.6 | Aliivibrio_sp._A31_bc75__testmultiplegenomes.RAST.CDS.285 | -

Subsystem: Purine synthesis